One subsystem of SRR9205964.asm1 (Gibbons-Lab/2021_microbiome_course_data), a genome-scale metabolic model of an organism or community that the file does not name: 4 reactions and 2 genes.
The model file names no subsystems; reactions are grouped by the subsystem or pathway that their identifiers have in BiGG, VMH, KEGG or MetaCyc, so a group may be only a fragment of its pathway.

1. Alpha-N-arabinofuranosidase
   Alpha-L-Arabinan (3 subunits) + 2 H2O -> 3 L-Arabinose  (extracellular space)
   Genes: k141_52_21
   MetaNetX MNXR95166

2. D-arabinitol transport in via proton symporter
   D-Arabitol [extracellular space] + H+ [extracellular space] -> D-Arabitol [cytosol] + H+ [cytosol]
   Genes: k141_30_22
   MetaNetX MNXR95189

3. D-arabitol dehydrogenase, EC 1.1.1.11
   D-Arabitol + NAD+ <-> H+ + NADH + D-Xylulose  (cytosol)
   Rhea 17921, 17922; KEGG R05604; MetaNetX MNXR95188

4. D-ribulokinase (D-ribulose), EC 2.7.1.16, 2.7.1.47
   ATP + D-Ribulose -> ADP + H+ + D-Ribulose 5-phosphate  (cytosol)
   Rhea 17601, 17602; KEGG R01526; MetaNetX MNXR103432

Genes: k141_52_21, k141_30_22

Subsystem: Pentose and glucuronate interconversions